Arachidonic acid metabolism in Burkholderia gladioli (strain BSR3)
Subsystem of Path2Models BMID000000140602, a genome-scale metabolic model of Burkholderia gladioli (strain BSR3). It holds 4 reactions and 12 genes.
The model assigns no subsystems; reactions are grouped by the KEGG pathway of their KEGG reaction, so a group may be only a fragment of its pathway. Arrows are two-way because the pipeline did not curate directions.

reaction | equation | compartment | EC | gene rule | PMID
MNXR17089_i: Glutathione: 15-HPETE oxidoreductase | 15(S)-HPETE(1-) + 2 glutathione <=> glutathione disulfide(2-) + H2O + 15(S)-HETE(1-) | intracellular | 1.11.1.9 | bgla_1g25830 | -
MNXR60350_i: Glutathione: 5-HPETE oxidoreductase | 2 glutathione + 5(S)-HPTE <=> glutathione disulfide(2-) + H2O + 5-hydroxy-6E,8Z,11Z,14Z-icosatetraenoate | intracellular | 1.11.1.9 | bgla_1g25830 | -
MNXR59551_i: (5-Glutamyl)-peptide:amino-acid 5-glutamyltransferase | H(+) + an L-amino acid + leukotriene C4 <=> 5-L-glutamyl amino acid + leukotriene D4 | intracellular | 2.3.2.2 | bgla_1g26410 or bgla_1g35690 or bgla_2g06580 or bgla_2g09780 or bgla_2g16760 or MetaCyc_GHSQ_4633_MONOMER or MetaCyc_GHSQ_4948_MONOMER or MetaCyc_GHSQ_5648_MONOMER or MetaCyc_GHSQ_2691_MONOMER or MetaCyc_GHSQ_3644_MONOMER | -
MNXR3343_i: R05055 | H2O + leukotriene D4 <=> leukotriene E4(1-) + glycine | intracellular | 2.3.2.-, 2.3.2.2, 3.4.13.19, 3.4.14.6 | MetaCyc_GHSQ_4731_MONOMER | -

Genes: bgla_1g25830, bgla_1g26410, bgla_1g35690, bgla_2g06580, bgla_2g09780, bgla_2g16760, MetaCyc_GHSQ_4633_MONOMER, MetaCyc_GHSQ_4948_MONOMER, MetaCyc_GHSQ_5648_MONOMER, MetaCyc_GHSQ_2691_MONOMER, MetaCyc_GHSQ_3644_MONOMER, MetaCyc_GHSQ_4731_MONOMER